Inositol phosphate metabolism in Exiguobacterium aurantiacum DSM 6208
Subsystem of AGORA 1.03 Exiguobacterium aurantiacum DSM 6208, a genome-scale metabolic model of Exiguobacterium aurantiacum DSM 6208. It holds 4 reactions and 2 genes.

- H2O + 1D-myo-inositol 1-phosphate(2-) → myo-inositol + phosphate in the cytosol. Myo-Inositol 1-Phosphatase (EC 3.1.3.25), encoded by g.241173.CDS.2289.
- myo-inositol + NAD+ → 2-Inosose + H+ + NADH in the cytosol. inositol 2 dehydrogenase (EC 1.1.1.18), encoded by g.241173.CDS.1311.
- H2O + 1D-myo-inositol 3-phosphate(2-) → myo-inositol + phosphate in the cytosol. Myo-Inositol 3-Phosphatase (EC 3.1.3.25), encoded by g.241173.CDS.2289.
- H2O + 1D-myo-inositol 4-phosphate(2-) → myo-inositol + phosphate in the cytosol. Myo-Inositol 4-Phosphatase (EC 3.1.3.25), encoded by g.241173.CDS.2289.